Clostridium sporogenes ATCC 15579 (maitevs/proyecto_redes): Histidine metabolism
Organism: Clostridium sporogenes ATCC 15579
13 reactions and 11 genes.
The model file names no subsystems; reactions are grouped by the subsystem or pathway that their identifiers have in BiGG, VMH, KEGG or MetaCyc, so a group may be only a fragment of its pathway.

1. Iad[c] amidohydrolase (INHINDH)
   Water + Indole-3-acetamide => Indole-3-acetate + Ammonium  (cytosol)

2. Phosphoribosylpyrophosphate Synthetase (PRPPS), EC 2.7.6.1
   ATP-energy + Alpha-D-ribose 5-phosphate <=> AMP + Proton + 5-Phospho-alpha-D-ribose 1-diphosphate  (cytosol)
   Genes: 6666666.58973.peg.987

3. ATP phosphoribosyltransferase (ATPPRT), EC 2.4.2.17
   ATP-energy + 5-Phospho-alpha-D-ribose 1-diphosphate => Diphosphate + 1-(5-Phosphoribosyl)-ATP  (cytosol)
   Genes: 471871.7.1986_2.peg

4. Phosphoribosyl-ATP pyrophosphatase (PRATPP), EC 3.6.1.31
   Water + 1-(5-Phosphoribosyl)-ATP => Proton + Diphosphate + 1-(5-Phosphoribosyl)-AMP  (cytosol)
   Genes: 471871.7.1977_4.peg

5. Phosphoribosyl-AMP cyclohydrolase (PRAMPC), EC 3.5.4.19
   Water + 1-(5-Phosphoribosyl)-AMP => 1-(5-Phosphoribosyl)-5-[(5-phosphoribosylamino)methylideneamino]imidazole-4-carboxamide  (cytosol)
   Genes: 471871.7.1978_5.peg

6. 1-(5-phosphoribosyl)-5-[(5-phosphoribosylamino)methylideneamino)imidazole-4-carboxamide isomerase (PRMICI), EC 5.3.1.16
   1-(5-Phosphoribosyl)-5-[(5-phosphoribosylamino)methylideneamino]imidazole-4-carboxamide <=> 5-[(5-phospho-1-deoxyribulos-1-ylamino)methylideneamino]-1-(5-phosphoribosyl)imidazole-4-carboxamide  (cytosol)
   Genes: 471871.7.1981_6.peg

7. Imidazole-glycerol-3-phosphate synthase (IG3PS), EC 2.4.2.-, 4.1.3.-, 4.3.2.
   L-glutamine + 5-[(5-phospho-1-deoxyribulos-1-ylamino)methylideneamino]-1-(5-phosphoribosyl)imidazole-4-carboxamide => 5-Amino-1-(5-Phospho-D-ribosyl)imidazole-4-carboxamide + D-erythro-1-(Imidazol-4-yl)glycerol 3-phosphate + L-glutamate + Proton  (cytosol)
   Genes: 471871.7.1982_7.peg

8. Imidazoleglycerol-phosphate dehydratase (IGPDH), EC 4.2.1.19
   D-erythro-1-(Imidazol-4-yl)glycerol 3-phosphate => Water + 3-(Imidazol-4-yl)-2-oxopropyl phosphate  (cytosol)
   Genes: 471871.7.1983_8.peg

9. Histidinol-phosphatase (HISTP), EC 3.1.3.15
   Water + L-Histidinol phosphate => L-Histidinol + Hydrogenphosphate  (cytosol)
   Genes: 471871.7.1067_11.peg

10. Histidinol dehydrogenase (HISTD), EC 1.1.1.23
   Water + L-Histidinol + 2 Nicotinamide adenine dinucleotide => 3 Proton + L-histidine + 2 Nicotinamide adenine dinucleotide - reduced  (cytosol)
   Genes: 471871.7.1984_15.peg

11. L-histidinol:NAD+ oxidoreductase (HISTDOX)
   L-Histidinol + Nicotinamide adenine dinucleotide <=> Proton + L-Histidinal + Nicotinamide adenine dinucleotide - reduced  (cytosol)
   Genes: 6666666.58973.peg.3288

12. L-histidinal:NAD+ oxidoreductase (HISTLOX)
   Water + L-Histidinal + Nicotinamide adenine dinucleotide => 2 Proton + L-histidine + Nicotinamide adenine dinucleotide - reduced  (cytosol)
   Genes: 6666666.58973.peg.3288

13. Imidazole Acetaldeyde Dehydrogenase (IMACTD), EC 1.2.1.3
   Water + Imidazole-4-acetaldehyde + Nicotinamide adenine dinucleotide => 2 Proton + Imidazol-4-ylacetate + Nicotinamide adenine dinucleotide - reduced  (cytosol)
   Genes: 6666666.58973.peg.1760

Genes: 471871.7.1986_2.peg, 471871.7.1984_15.peg, 471871.7.1982_7.peg, 471871.7.1983_8.peg, 471871.7.1978_5.peg, 471871.7.1977_4.peg, 471871.7.1981_6.peg, 6666666.58973.peg.987, 471871.7.1067_11.peg, 6666666.58973.peg.1760, 6666666.58973.peg.3288